One subsystem of lane122s000601_bin.6.o (franciscozorrilla/soil_auxo), a genome-scale metabolic model of an organism or community that the file does not name: 8 reactions and 6 genes.
The model file names no subsystems; reactions are grouped by the subsystem or pathway that their identifiers have in BiGG, VMH, KEGG or MetaCyc, so a group may be only a fragment of its pathway.

1. Acetyl-CoA synthetase, EC 6.2.1.1
   Acetate + ATP + CoA => Acetyl-CoA + AMP + Diphosphate  (cytosol)
   Genes: k141_551544_flag_1_multi_2_0000_len_2954_2
   Rhea 23176, 23177; KEGG R00235; MetaNetX MNXR95413

2. Aldose reductase (acetol)
   Acetol cytosol + H+ + NADPH => (S)-Propane-1,2-diol + NADP+  (cytosol)
   MetaNetX MNXR95789

3. ITPOXAL
   CO2 + IDP + Phosphoenolpyruvate => ITP + Oxaloacetate  (cytosol)

4. Oxaloacetate decarboxylase, EC 1.1.1.38, 1.1.1.40, 4.1.1.3
   H+ + Oxaloacetate => CO2 + Pyruvate  (cytosol)
   Genes: k141_85518_flag_1_multi_3_0000_len_5726_6
   Rhea 15641, 15642; KEGG R00217; MetaNetX MNXR102097

5. D-lactate dehydrogenase, EC 1.1.1.28
   D-Lactate + NAD+ <=> H+ + NADH + Pyruvate  (cytosol)
   Rhea 16369, 16370; KEGG R00704; MetaNetX MNXR101037

6. Sodium transport out via ABC system, EC 3.6.3.15, 3.6.3.7
   ATP [cytosol] + H2O [cytosol] + Sodium [cytosol] => ADP [cytosol] + H+ [cytosol] + Sodium [extracellular space] + Phosphate [cytosol]
   Genes: k141_627278_flag_1_multi_4_0000_len_3769_5
   Rhea 14633, 14634; MetaNetX MNXR101802

7. Alcohol dehydrogenase  reverse rxn  acetaldehyde   ethanol, EC 1.1.1.1, 1.1.1.71
   Acetaldehyde + H+ + NADH <=> Ethanol + NAD+  (cytosol)
   Genes: k141_185905_flag_1_multi_3_0000_len_3276_4 or k141_384466_flag_1_multi_4_0000_len_7788_5
   Rhea 25290, 25291; KEGG R00754; MetaNetX MNXR95725

8. Alcohol dehydrogenase (ethanol), EC 1.1.1.1, 1.1.1.71
   Ethanol + NAD+ <=> Acetaldehyde + H+ + NADH  (cytosol)
   Genes: k141_299774_flag_1_multi_2_0000_len_2161_1 or k141_384466_flag_1_multi_4_0000_len_7788_5
   Rhea 25290, 25291; KEGG R00754; MetaNetX MNXR95725

Subsystem: Pyruvate metabolism